One subsystem of 1437007.3 (emmamglass/Bacterial_Pathogens_GENRE_Database), a genome-scale metabolic model of Streptococcus pyogenes STAB902: 7 reactions and 6 genes.
The model file names no subsystems; reactions are grouped by the subsystem or pathway that their identifiers have in BiGG, VMH, KEGG or MetaCyc, so a group may be only a fragment of its pathway.
Gene identifiers with a prefix, such as spg:SpyM3_0913, appear to be sequence matches in KEGG and can belong to other species.

- ATP + D-fructose-6-phosphate <=> D-fructose-1,6-bisphosphate + ADP + H+ in the cytosol. Phosphofructokinase (EC 2.7.1.11), encoded by spg:SpyM3_0913.
- Glycerone-phosphate + Glyceraldehyde3-phosphate <=> D-fructose-1,6-bisphosphate in the cytosol. Fructose-Bisphosphate Aldolase, Putative (EC 4.1.2.13), encoded by spg:SpyM3_1630.
- H4MPT + L-Serine <=> 5,10-Methylenetetrahydromethanopterin + H2O + Glycine in the cytosol. 5,10-methylenetetrahydromethanopterin:glycine hydroxymethyltransferase (EC 2.1.2.-, 2.1.2.1), encoded by spg:SpyM3_0803.
- S-Formylglutathione + H2O <=> GSH + Formate + H+ in the cytosol. S-FORMYLGLUTATHIONE-HYDROLASE-RXN (EC 3.1.2.12), encoded by pgi:PG_0425.
- 7,8-didemethyl-8-hydroxy-5-deazariboflavin + lactyl-(2)-diphospho-(5')-guanosine => 10-[(2S,3S,4R)-5-{[(1S)-1-carboxylatoethyl phosphonato]oxy}-2,3,4-trihydroxypentyl]-8-hydroxy- 2,4-dioxo-2H,3H,4H,10H-pyrimido[4,5-b]quinolin-3-ide + H+ + GMP in the cytosol. (2S)-Lactyl-2-Diphospho-5'-Guanosine:7,8-Didemethyl-8-Hydroxy-5-Deazariboflavin Lactylphosphotransferase (EC 2.7.8.28), encoded by msj:MSSAC_0660.
- 10-[(2S,3S,4R)-5-{[(1S)-1-carboxylatoethyl phosphonato]oxy}-2,3,4-trihydroxypentyl]-8-hydroxy- 2,4-dioxo-2H,3H,4H,10H-pyrimido[4,5-b]quinolin-3-ide + L-Glutamate + GTP => Coenzyme F420-1 + Phosphate + GDP + H+ in the cytosol. L-glutamate:coenzyme F420-0 ligase (GDP-forming) (EC 6.3.2.31), encoded by spg:SpyM3_0380.
- Coenzyme F420-1 + L-Glutamate + GTP => Coenzyme F420 + Phosphate + GDP + H+ in the cytosol. L-glutamate:coenzyme F420-1 ligase (GDP-forming) (EC 6.3.2.34), encoded by spg:SpyM3_0380.

Genes: spg:SpyM3_0913, spg:SpyM3_1630, spg:SpyM3_0380, spg:SpyM3_0803, pgi:PG_0425, msj:MSSAC_0660

Subsystem: Methane metabolism